One subsystem of Model Exported from COBRA Toolbox (Rimmi-K/chkn26), a genome-scale metabolic model of an organism or community that the file does not name: 8 reactions and 1 gene.

1. butyryl-[acyl-carrier protein]:malonyl-[acyl-carrier-protein] C-acyltransferase (decarboxylating) Fatty acid biosynthesis EC:2.3.1.179
   H+ + Malonyl-[acyl-carrier protein] + Butyryl-ACP => CO2 + acyl carrier protein + 3-Oxohexanoyl-ACP  (unknownCompartment5)
   Genes: 420656

2. hexanoyl-[acyl-carrier protein]:malonyl-[acyl-carrier-protein] C-acyltransferase (decarboxylating) Fatty acid biosynthesis EC:2.3.1.179
   H+ + Malonyl-[acyl-carrier protein] + Hexanoyl-ACP => CO2 + acyl carrier protein + 3-Oxooctanoyl-ACP  (unknownCompartment5)
   Genes: 420656

3. Octanoyl-[acyl-carrier protein]:malonyl-[acyl-carrier-protein] C-acyltransferase (decarboxylating) Fatty acid biosynthesis EC:2.3.1.179
   H+ + Malonyl-[acyl-carrier protein] + Octanoyl-ACP => CO2 + acyl carrier protein + 3-Oxodecanoyl-ACP  (unknownCompartment5)
   Genes: 420656

4. Decanoyl-[acyl-carrier protein]:malonyl-[acyl-carrier-protein] C-acyltransferase (decarboxylating) Fatty acid biosynthesis EC:2.3.1.179
   H+ + Malonyl-[acyl-carrier protein] + Decanoyl-ACP => CO2 + acyl carrier protein + 3-Oxododecanoyl-ACP  (unknownCompartment5)
   Genes: 420656

5. Tetradecanoyl-[acyl-carrier protein]:malonyl-[acyl-carrier-protein] C-acyltransferase (decarboxylating) Fatty acid biosynthesis EC:2.3.1.179
   H+ + Malonyl-[acyl-carrier protein] + Myristoyl-ACP (n-C14:0ACP) => CO2 + acyl carrier protein + 3-Oxohexadecanoyl-ACP  (unknownCompartment5)
   Genes: 420656

6. Acyl-[acyl-carrier-protein]:malonyl-[acyl-carrier-protein] C-acyltransferase (decarboxylating) Fatty acid biosynthesis EC:2.3.1.179
   H+ + Malonyl-[acyl-carrier protein] + Acetyl-ACP => CO2 + acyl carrier protein + Acetoacetyl-ACP  (unknownCompartment5)
   Genes: 420656

7. dodecanoyl-[acyl-carrier-protein]:malonyl-[acyl-carrier-protein] C-acyltransferase (decarboxylating) Fatty acid biosynthesis EC:2.3.1.179
   H+ + Malonyl-[acyl-carrier protein] + Dodecanoyl-ACP (n-C12:0ACP) => CO2 + acyl carrier protein + 3-Oxotetradecanoyl-ACP  (unknownCompartment5)
   Genes: 420656

8. Palmitoyl- [acyl-carrier-protein]:malonyl-[acyl-carrier-protein] C-acyltransferase (decarboxylating) Fatty acid biosynthesis EC:2.3.1.179
   H+ [unknownCompartment5] + Malonyl-[acyl-carrier protein] [unknownCompartment5] + Palmitoyl-ACP (n-C16:0ACP) [unknownCompartment5] => CO2 [unknownCompartment5] + 3-Oxostearoyl-ACP [cytosol] + acyl carrier protein [unknownCompartment5]
   Genes: 420656

Subsystem: Fatty acid biosynthesis